ecModel_batch (SysBioChalmers/EnzymeConstrained_humanModels): Fatty acid activation (endoplasmic reticular) (part 3 of 4)
Organism: Homo sapiens
656 reactions and 6 genes.

reaction | equation | compartment | EC | gene rule | PMID
(reversible) (arm) | ATP + cis-erucic acid + CoA → pmet_HMR_2974_REV | endoplasmic reticulum | - | ACSL4 or ACSL3 or SLC27A2 or ACSL1 or ACSL5 | -
(reversible) (No1) | 0.0095785 prot_O60488 [extracellular] + pmet_HMR_2974_REV [endoplasmic reticulum] → (13Z)-docosenoyl-CoA [endoplasmic reticulum] + AMP [endoplasmic reticulum] + PPi [endoplasmic reticulum] | several | - | ACSL4 | -
(reversible) (No2) | 0.0095785 prot_O95573 [extracellular] + pmet_HMR_2974_REV [endoplasmic reticulum] → (13Z)-docosenoyl-CoA [endoplasmic reticulum] + AMP [endoplasmic reticulum] + PPi [endoplasmic reticulum] | several | - | ACSL3 | -
(reversible) (No3) | 0.0095785 prot_O14975 [extracellular] + pmet_HMR_2974_REV [endoplasmic reticulum] → (13Z)-docosenoyl-CoA [endoplasmic reticulum] + AMP [endoplasmic reticulum] + PPi [endoplasmic reticulum] | several | - | SLC27A2 | -
(reversible) (No4) | 0.0095785 prot_P33121 [extracellular] + pmet_HMR_2974_REV [endoplasmic reticulum] → (13Z)-docosenoyl-CoA [endoplasmic reticulum] + AMP [endoplasmic reticulum] + PPi [endoplasmic reticulum] | several | - | ACSL1 | -
(reversible) (No5) | 0.0095785 prot_Q9ULC5 [extracellular] + pmet_HMR_2974_REV [endoplasmic reticulum] → (13Z)-docosenoyl-CoA [endoplasmic reticulum] + AMP [endoplasmic reticulum] + PPi [endoplasmic reticulum] | several | - | ACSL5 | -
(No2) | 0.00023148 prot_O95573 [extracellular] + pmet_HMR_2974 [endoplasmic reticulum] → ATP [endoplasmic reticulum] + cis-erucic acid [endoplasmic reticulum] + CoA [endoplasmic reticulum] | several | - | ACSL3 | -
(No3) | 0.00023148 prot_O14975 [extracellular] + pmet_HMR_2974 [endoplasmic reticulum] → ATP [endoplasmic reticulum] + cis-erucic acid [endoplasmic reticulum] + CoA [endoplasmic reticulum] | several | - | SLC27A2 | -
(No4) | 0.00023148 prot_P33121 [extracellular] + pmet_HMR_2974 [endoplasmic reticulum] → ATP [endoplasmic reticulum] + cis-erucic acid [endoplasmic reticulum] + CoA [endoplasmic reticulum] | several | - | ACSL1 | -
(No5) | 0.00023148 prot_Q9ULC5 [extracellular] + pmet_HMR_2974 [endoplasmic reticulum] → ATP [endoplasmic reticulum] + cis-erucic acid [endoplasmic reticulum] + CoA [endoplasmic reticulum] | several | - | ACSL5 | -
(arm) | (11Z)-docosenoyl-CoA + AMP + PPi → pmet_HMR_2975 | endoplasmic reticulum | - | ACSL4 or ACSL3 or SLC27A2 or ACSL1 or ACSL5 | -
(No1) | 0.00023148 prot_O60488 [extracellular] + pmet_HMR_2975 [endoplasmic reticulum] → ATP [endoplasmic reticulum] + cis-cetoleic acid [endoplasmic reticulum] + CoA [endoplasmic reticulum] | several | - | ACSL4 | -
(reversible) (arm) | ATP + cis-cetoleic acid + CoA → pmet_HMR_2975_REV | endoplasmic reticulum | - | ACSL4 or ACSL3 or SLC27A2 or ACSL1 or ACSL5 | -
(reversible) (No1) | 0.0095785 prot_O60488 [extracellular] + pmet_HMR_2975_REV [endoplasmic reticulum] → (11Z)-docosenoyl-CoA [endoplasmic reticulum] + AMP [endoplasmic reticulum] + PPi [endoplasmic reticulum] | several | - | ACSL4 | -
(reversible) (No2) | 0.0095785 prot_O95573 [extracellular] + pmet_HMR_2975_REV [endoplasmic reticulum] → (11Z)-docosenoyl-CoA [endoplasmic reticulum] + AMP [endoplasmic reticulum] + PPi [endoplasmic reticulum] | several | - | ACSL3 | -
(reversible) (No3) | 0.0095785 prot_O14975 [extracellular] + pmet_HMR_2975_REV [endoplasmic reticulum] → (11Z)-docosenoyl-CoA [endoplasmic reticulum] + AMP [endoplasmic reticulum] + PPi [endoplasmic reticulum] | several | - | SLC27A2 | -
(reversible) (No4) | 0.0095785 prot_P33121 [extracellular] + pmet_HMR_2975_REV [endoplasmic reticulum] → (11Z)-docosenoyl-CoA [endoplasmic reticulum] + AMP [endoplasmic reticulum] + PPi [endoplasmic reticulum] | several | - | ACSL1 | -
(reversible) (No5) | 0.0095785 prot_Q9ULC5 [extracellular] + pmet_HMR_2975_REV [endoplasmic reticulum] → (11Z)-docosenoyl-CoA [endoplasmic reticulum] + AMP [endoplasmic reticulum] + PPi [endoplasmic reticulum] | several | - | ACSL5 | -
(No2) | 0.00023148 prot_O95573 [extracellular] + pmet_HMR_2975 [endoplasmic reticulum] → ATP [endoplasmic reticulum] + cis-cetoleic acid [endoplasmic reticulum] + CoA [endoplasmic reticulum] | several | - | ACSL3 | -
(No3) | 0.00023148 prot_O14975 [extracellular] + pmet_HMR_2975 [endoplasmic reticulum] → ATP [endoplasmic reticulum] + cis-cetoleic acid [endoplasmic reticulum] + CoA [endoplasmic reticulum] | several | - | SLC27A2 | -
(No4) | 0.00023148 prot_P33121 [extracellular] + pmet_HMR_2975 [endoplasmic reticulum] → ATP [endoplasmic reticulum] + cis-cetoleic acid [endoplasmic reticulum] + CoA [endoplasmic reticulum] | several | - | ACSL1 | -
(No5) | 0.00023148 prot_Q9ULC5 [extracellular] + pmet_HMR_2975 [endoplasmic reticulum] → ATP [endoplasmic reticulum] + cis-cetoleic acid [endoplasmic reticulum] + CoA [endoplasmic reticulum] | several | - | ACSL5 | -
(arm) | AMP + PPi + tricosanoyl-CoA → pmet_HMR_2976 | endoplasmic reticulum | - | ACSL4 or ACSL3 or SLC27A2 or ACSL1 or ACSL5 | -
(No1) | 0.00023148 prot_O60488 [extracellular] + pmet_HMR_2976 [endoplasmic reticulum] → ATP [endoplasmic reticulum] + CoA [endoplasmic reticulum] + tricosanoic acid [endoplasmic reticulum] | several | - | ACSL4 | -
(reversible) (arm) | ATP + CoA + tricosanoic acid → pmet_HMR_2976_REV | endoplasmic reticulum | - | ACSL4 or ACSL3 or SLC27A2 or ACSL1 or ACSL5 | -
(reversible) (No1) | 0.0095785 prot_O60488 [extracellular] + pmet_HMR_2976_REV [endoplasmic reticulum] → AMP [endoplasmic reticulum] + PPi [endoplasmic reticulum] + tricosanoyl-CoA [endoplasmic reticulum] | several | - | ACSL4 | -
(reversible) (No2) | 0.0095785 prot_O95573 [extracellular] + pmet_HMR_2976_REV [endoplasmic reticulum] → AMP [endoplasmic reticulum] + PPi [endoplasmic reticulum] + tricosanoyl-CoA [endoplasmic reticulum] | several | - | ACSL3 | -
(reversible) (No3) | 0.0095785 prot_O14975 [extracellular] + pmet_HMR_2976_REV [endoplasmic reticulum] → AMP [endoplasmic reticulum] + PPi [endoplasmic reticulum] + tricosanoyl-CoA [endoplasmic reticulum] | several | - | SLC27A2 | -
(reversible) (No4) | 0.0095785 prot_P33121 [extracellular] + pmet_HMR_2976_REV [endoplasmic reticulum] → AMP [endoplasmic reticulum] + PPi [endoplasmic reticulum] + tricosanoyl-CoA [endoplasmic reticulum] | several | - | ACSL1 | -
(reversible) (No5) | 0.0095785 prot_Q9ULC5 [extracellular] + pmet_HMR_2976_REV [endoplasmic reticulum] → AMP [endoplasmic reticulum] + PPi [endoplasmic reticulum] + tricosanoyl-CoA [endoplasmic reticulum] | several | - | ACSL5 | -
(No2) | 0.00023148 prot_O95573 [extracellular] + pmet_HMR_2976 [endoplasmic reticulum] → ATP [endoplasmic reticulum] + CoA [endoplasmic reticulum] + tricosanoic acid [endoplasmic reticulum] | several | - | ACSL3 | -
(No3) | 0.00023148 prot_O14975 [extracellular] + pmet_HMR_2976 [endoplasmic reticulum] → ATP [endoplasmic reticulum] + CoA [endoplasmic reticulum] + tricosanoic acid [endoplasmic reticulum] | several | - | SLC27A2 | -
(No4) | 0.00023148 prot_P33121 [extracellular] + pmet_HMR_2976 [endoplasmic reticulum] → ATP [endoplasmic reticulum] + CoA [endoplasmic reticulum] + tricosanoic acid [endoplasmic reticulum] | several | - | ACSL1 | -
(No5) | 0.00023148 prot_Q9ULC5 [extracellular] + pmet_HMR_2976 [endoplasmic reticulum] → ATP [endoplasmic reticulum] + CoA [endoplasmic reticulum] + tricosanoic acid [endoplasmic reticulum] | several | - | ACSL5 | -
(arm) | AMP + PPi + tetracosanoyl-CoA → pmet_HMR_2977 | endoplasmic reticulum | - | ACSL4 or ACSL3 or SLC27A2 or ACSL1 or ACSL5 | -
(No1) | 0.00023148 prot_O60488 [extracellular] + pmet_HMR_2977 [endoplasmic reticulum] → ATP [endoplasmic reticulum] + CoA [endoplasmic reticulum] + lignocerate [endoplasmic reticulum] | several | - | ACSL4 | -
(reversible) (arm) | ATP + CoA + lignocerate → pmet_HMR_2977_REV | endoplasmic reticulum | - | ACSL4 or ACSL3 or SLC27A2 or ACSL1 or ACSL5 | -
(reversible) (No1) | 0.0095785 prot_O60488 [extracellular] + pmet_HMR_2977_REV [endoplasmic reticulum] → AMP [endoplasmic reticulum] + PPi [endoplasmic reticulum] + tetracosanoyl-CoA [endoplasmic reticulum] | several | - | ACSL4 | -
(reversible) (No2) | 0.0095785 prot_O95573 [extracellular] + pmet_HMR_2977_REV [endoplasmic reticulum] → AMP [endoplasmic reticulum] + PPi [endoplasmic reticulum] + tetracosanoyl-CoA [endoplasmic reticulum] | several | - | ACSL3 | -
(reversible) (No3) | 0.0095785 prot_O14975 [extracellular] + pmet_HMR_2977_REV [endoplasmic reticulum] → AMP [endoplasmic reticulum] + PPi [endoplasmic reticulum] + tetracosanoyl-CoA [endoplasmic reticulum] | several | - | SLC27A2 | -
(reversible) (No4) | 0.0095785 prot_P33121 [extracellular] + pmet_HMR_2977_REV [endoplasmic reticulum] → AMP [endoplasmic reticulum] + PPi [endoplasmic reticulum] + tetracosanoyl-CoA [endoplasmic reticulum] | several | - | ACSL1 | -
(reversible) (No5) | 0.0095785 prot_Q9ULC5 [extracellular] + pmet_HMR_2977_REV [endoplasmic reticulum] → AMP [endoplasmic reticulum] + PPi [endoplasmic reticulum] + tetracosanoyl-CoA [endoplasmic reticulum] | several | - | ACSL5 | -
(No2) | 0.00023148 prot_O95573 [extracellular] + pmet_HMR_2977 [endoplasmic reticulum] → ATP [endoplasmic reticulum] + CoA [endoplasmic reticulum] + lignocerate [endoplasmic reticulum] | several | - | ACSL3 | -
(No3) | 0.00023148 prot_O14975 [extracellular] + pmet_HMR_2977 [endoplasmic reticulum] → ATP [endoplasmic reticulum] + CoA [endoplasmic reticulum] + lignocerate [endoplasmic reticulum] | several | - | SLC27A2 | -
(No4) | 0.00023148 prot_P33121 [extracellular] + pmet_HMR_2977 [endoplasmic reticulum] → ATP [endoplasmic reticulum] + CoA [endoplasmic reticulum] + lignocerate [endoplasmic reticulum] | several | - | ACSL1 | -
(No5) | 0.00023148 prot_Q9ULC5 [extracellular] + pmet_HMR_2977 [endoplasmic reticulum] → ATP [endoplasmic reticulum] + CoA [endoplasmic reticulum] + lignocerate [endoplasmic reticulum] | several | - | ACSL5 | -
(arm) | (15Z)-tetracosenoyl-CoA + AMP + PPi → pmet_HMR_2978 | endoplasmic reticulum | - | ACSL4 or ACSL3 or SLC27A2 or ACSL1 or ACSL5 | -
(No1) | 0.00023148 prot_O60488 [extracellular] + pmet_HMR_2978 [endoplasmic reticulum] → ATP [endoplasmic reticulum] + CoA [endoplasmic reticulum] + nervonic acid [endoplasmic reticulum] | several | - | ACSL4 | -
(reversible) (arm) | ATP + CoA + nervonic acid → pmet_HMR_2978_REV | endoplasmic reticulum | - | ACSL4 or ACSL3 or SLC27A2 or ACSL1 or ACSL5 | -
(reversible) (No1) | 0.0095785 prot_O60488 [extracellular] + pmet_HMR_2978_REV [endoplasmic reticulum] → (15Z)-tetracosenoyl-CoA [endoplasmic reticulum] + AMP [endoplasmic reticulum] + PPi [endoplasmic reticulum] | several | - | ACSL4 | -
(reversible) (No2) | 0.0095785 prot_O95573 [extracellular] + pmet_HMR_2978_REV [endoplasmic reticulum] → (15Z)-tetracosenoyl-CoA [endoplasmic reticulum] + AMP [endoplasmic reticulum] + PPi [endoplasmic reticulum] | several | - | ACSL3 | -
(reversible) (No3) | 0.0095785 prot_O14975 [extracellular] + pmet_HMR_2978_REV [endoplasmic reticulum] → (15Z)-tetracosenoyl-CoA [endoplasmic reticulum] + AMP [endoplasmic reticulum] + PPi [endoplasmic reticulum] | several | - | SLC27A2 | -
(reversible) (No4) | 0.0095785 prot_P33121 [extracellular] + pmet_HMR_2978_REV [endoplasmic reticulum] → (15Z)-tetracosenoyl-CoA [endoplasmic reticulum] + AMP [endoplasmic reticulum] + PPi [endoplasmic reticulum] | several | - | ACSL1 | -
(reversible) (No5) | 0.0095785 prot_Q9ULC5 [extracellular] + pmet_HMR_2978_REV [endoplasmic reticulum] → (15Z)-tetracosenoyl-CoA [endoplasmic reticulum] + AMP [endoplasmic reticulum] + PPi [endoplasmic reticulum] | several | - | ACSL5 | -
(No2) | 0.00023148 prot_O95573 [extracellular] + pmet_HMR_2978 [endoplasmic reticulum] → ATP [endoplasmic reticulum] + CoA [endoplasmic reticulum] + nervonic acid [endoplasmic reticulum] | several | - | ACSL3 | -
(No3) | 0.00023148 prot_O14975 [extracellular] + pmet_HMR_2978 [endoplasmic reticulum] → ATP [endoplasmic reticulum] + CoA [endoplasmic reticulum] + nervonic acid [endoplasmic reticulum] | several | - | SLC27A2 | -
(No4) | 0.00023148 prot_P33121 [extracellular] + pmet_HMR_2978 [endoplasmic reticulum] → ATP [endoplasmic reticulum] + CoA [endoplasmic reticulum] + nervonic acid [endoplasmic reticulum] | several | - | ACSL1 | -
(No5) | 0.00023148 prot_Q9ULC5 [extracellular] + pmet_HMR_2978 [endoplasmic reticulum] → ATP [endoplasmic reticulum] + CoA [endoplasmic reticulum] + nervonic acid [endoplasmic reticulum] | several | - | ACSL5 | -
(arm) | AMP + hexacosanoyl-CoA + PPi → pmet_HMR_2979 | endoplasmic reticulum | - | ACSL4 or ACSL3 or SLC27A2 or ACSL1 or ACSL5 | -
(No1) | 0.00023148 prot_O60488 [extracellular] + pmet_HMR_2979 [endoplasmic reticulum] → ATP [endoplasmic reticulum] + cerotic acid [endoplasmic reticulum] + CoA [endoplasmic reticulum] | several | - | ACSL4 | -
(reversible) (arm) | ATP + cerotic acid + CoA → pmet_HMR_2979_REV | endoplasmic reticulum | - | ACSL4 or ACSL3 or SLC27A2 or ACSL1 or ACSL5 | -
(reversible) (No1) | 0.0095785 prot_O60488 [extracellular] + pmet_HMR_2979_REV [endoplasmic reticulum] → AMP [endoplasmic reticulum] + hexacosanoyl-CoA [endoplasmic reticulum] + PPi [endoplasmic reticulum] | several | - | ACSL4 | -
(reversible) (No2) | 0.0095785 prot_O95573 [extracellular] + pmet_HMR_2979_REV [endoplasmic reticulum] → AMP [endoplasmic reticulum] + hexacosanoyl-CoA [endoplasmic reticulum] + PPi [endoplasmic reticulum] | several | - | ACSL3 | -
(reversible) (No3) | 0.0095785 prot_O14975 [extracellular] + pmet_HMR_2979_REV [endoplasmic reticulum] → AMP [endoplasmic reticulum] + hexacosanoyl-CoA [endoplasmic reticulum] + PPi [endoplasmic reticulum] | several | - | SLC27A2 | -
(reversible) (No4) | 0.0095785 prot_P33121 [extracellular] + pmet_HMR_2979_REV [endoplasmic reticulum] → AMP [endoplasmic reticulum] + hexacosanoyl-CoA [endoplasmic reticulum] + PPi [endoplasmic reticulum] | several | - | ACSL1 | -
(reversible) (No5) | 0.0095785 prot_Q9ULC5 [extracellular] + pmet_HMR_2979_REV [endoplasmic reticulum] → AMP [endoplasmic reticulum] + hexacosanoyl-CoA [endoplasmic reticulum] + PPi [endoplasmic reticulum] | several | - | ACSL5 | -
(No2) | 0.00023148 prot_O95573 [extracellular] + pmet_HMR_2979 [endoplasmic reticulum] → ATP [endoplasmic reticulum] + cerotic acid [endoplasmic reticulum] + CoA [endoplasmic reticulum] | several | - | ACSL3 | -
(No3) | 0.00023148 prot_O14975 [extracellular] + pmet_HMR_2979 [endoplasmic reticulum] → ATP [endoplasmic reticulum] + cerotic acid [endoplasmic reticulum] + CoA [endoplasmic reticulum] | several | - | SLC27A2 | -
(No4) | 0.00023148 prot_P33121 [extracellular] + pmet_HMR_2979 [endoplasmic reticulum] → ATP [endoplasmic reticulum] + cerotic acid [endoplasmic reticulum] + CoA [endoplasmic reticulum] | several | - | ACSL1 | -
(No5) | 0.00023148 prot_Q9ULC5 [extracellular] + pmet_HMR_2979 [endoplasmic reticulum] → ATP [endoplasmic reticulum] + cerotic acid [endoplasmic reticulum] + CoA [endoplasmic reticulum] | several | - | ACSL5 | -
(arm) | AMP + hexacosenoyl-CoA + PPi → pmet_HMR_2980 | endoplasmic reticulum | - | ACSL4 or ACSL3 or SLC27A2 or ACSL1 or ACSL5 | -
(No1) | 0.00023148 prot_O60488 [extracellular] + pmet_HMR_2980 [endoplasmic reticulum] → ATP [endoplasmic reticulum] + CoA [endoplasmic reticulum] + ximenic acid [endoplasmic reticulum] | several | - | ACSL4 | -
(reversible) (arm) | ATP + CoA + ximenic acid → pmet_HMR_2980_REV | endoplasmic reticulum | - | ACSL4 or ACSL3 or SLC27A2 or ACSL1 or ACSL5 | -
(reversible) (No1) | 0.0095785 prot_O60488 [extracellular] + pmet_HMR_2980_REV [endoplasmic reticulum] → AMP [endoplasmic reticulum] + hexacosenoyl-CoA [endoplasmic reticulum] + PPi [endoplasmic reticulum] | several | - | ACSL4 | -
(reversible) (No2) | 0.0095785 prot_O95573 [extracellular] + pmet_HMR_2980_REV [endoplasmic reticulum] → AMP [endoplasmic reticulum] + hexacosenoyl-CoA [endoplasmic reticulum] + PPi [endoplasmic reticulum] | several | - | ACSL3 | -
(reversible) (No3) | 0.0095785 prot_O14975 [extracellular] + pmet_HMR_2980_REV [endoplasmic reticulum] → AMP [endoplasmic reticulum] + hexacosenoyl-CoA [endoplasmic reticulum] + PPi [endoplasmic reticulum] | several | - | SLC27A2 | -
(reversible) (No4) | 0.0095785 prot_P33121 [extracellular] + pmet_HMR_2980_REV [endoplasmic reticulum] → AMP [endoplasmic reticulum] + hexacosenoyl-CoA [endoplasmic reticulum] + PPi [endoplasmic reticulum] | several | - | ACSL1 | -
(reversible) (No5) | 0.0095785 prot_Q9ULC5 [extracellular] + pmet_HMR_2980_REV [endoplasmic reticulum] → AMP [endoplasmic reticulum] + hexacosenoyl-CoA [endoplasmic reticulum] + PPi [endoplasmic reticulum] | several | - | ACSL5 | -
(No2) | 0.00023148 prot_O95573 [extracellular] + pmet_HMR_2980 [endoplasmic reticulum] → ATP [endoplasmic reticulum] + CoA [endoplasmic reticulum] + ximenic acid [endoplasmic reticulum] | several | - | ACSL3 | -
(No3) | 0.00023148 prot_O14975 [extracellular] + pmet_HMR_2980 [endoplasmic reticulum] → ATP [endoplasmic reticulum] + CoA [endoplasmic reticulum] + ximenic acid [endoplasmic reticulum] | several | - | SLC27A2 | -
(No4) | 0.00023148 prot_P33121 [extracellular] + pmet_HMR_2980 [endoplasmic reticulum] → ATP [endoplasmic reticulum] + CoA [endoplasmic reticulum] + ximenic acid [endoplasmic reticulum] | several | - | ACSL1 | -
(No5) | 0.00023148 prot_Q9ULC5 [extracellular] + pmet_HMR_2980 [endoplasmic reticulum] → ATP [endoplasmic reticulum] + CoA [endoplasmic reticulum] + ximenic acid [endoplasmic reticulum] | several | - | ACSL5 | -
(arm) | AMP + linolenoyl-CoA + PPi → pmet_HMR_2981 | endoplasmic reticulum | - | ACSL4 or ACSL3 or SLC27A2 or ACSL1 or ACSL5 | -
(No1) | 0.00023148 prot_O60488 [extracellular] + pmet_HMR_2981 [endoplasmic reticulum] → ATP [endoplasmic reticulum] + CoA [endoplasmic reticulum] + linolenate [endoplasmic reticulum] | several | - | ACSL4 | -
(reversible) (arm) | ATP + CoA + linolenate → pmet_HMR_2981_REV | endoplasmic reticulum | - | ACSL4 or ACSL3 or SLC27A2 or ACSL1 or ACSL5 | -
(reversible) (No1) | 0.0095785 prot_O60488 [extracellular] + pmet_HMR_2981_REV [endoplasmic reticulum] → AMP [endoplasmic reticulum] + linolenoyl-CoA [endoplasmic reticulum] + PPi [endoplasmic reticulum] | several | - | ACSL4 | -
(reversible) (No2) | 0.0095785 prot_O95573 [extracellular] + pmet_HMR_2981_REV [endoplasmic reticulum] → AMP [endoplasmic reticulum] + linolenoyl-CoA [endoplasmic reticulum] + PPi [endoplasmic reticulum] | several | - | ACSL3 | -
(reversible) (No3) | 0.0095785 prot_O14975 [extracellular] + pmet_HMR_2981_REV [endoplasmic reticulum] → AMP [endoplasmic reticulum] + linolenoyl-CoA [endoplasmic reticulum] + PPi [endoplasmic reticulum] | several | - | SLC27A2 | -
(reversible) (No4) | 0.0095785 prot_P33121 [extracellular] + pmet_HMR_2981_REV [endoplasmic reticulum] → AMP [endoplasmic reticulum] + linolenoyl-CoA [endoplasmic reticulum] + PPi [endoplasmic reticulum] | several | - | ACSL1 | -
(reversible) (No5) | 0.0095785 prot_Q9ULC5 [extracellular] + pmet_HMR_2981_REV [endoplasmic reticulum] → AMP [endoplasmic reticulum] + linolenoyl-CoA [endoplasmic reticulum] + PPi [endoplasmic reticulum] | several | - | ACSL5 | -
(No2) | 0.00023148 prot_O95573 [extracellular] + pmet_HMR_2981 [endoplasmic reticulum] → ATP [endoplasmic reticulum] + CoA [endoplasmic reticulum] + linolenate [endoplasmic reticulum] | several | - | ACSL3 | -
(No3) | 0.00023148 prot_O14975 [extracellular] + pmet_HMR_2981 [endoplasmic reticulum] → ATP [endoplasmic reticulum] + CoA [endoplasmic reticulum] + linolenate [endoplasmic reticulum] | several | - | SLC27A2 | -
(No4) | 0.00023148 prot_P33121 [extracellular] + pmet_HMR_2981 [endoplasmic reticulum] → ATP [endoplasmic reticulum] + CoA [endoplasmic reticulum] + linolenate [endoplasmic reticulum] | several | - | ACSL1 | -
(No5) | 0.00023148 prot_Q9ULC5 [extracellular] + pmet_HMR_2981 [endoplasmic reticulum] → ATP [endoplasmic reticulum] + CoA [endoplasmic reticulum] + linolenate [endoplasmic reticulum] | several | - | ACSL5 | -
(arm) | (6Z,9Z,12Z,15Z)-octadecatetraenoyl-CoA + AMP + PPi → pmet_HMR_2982 | endoplasmic reticulum | - | ACSL4 or ACSL3 or SLC27A2 or ACSL1 or ACSL5 | -
(No1) | 0.00023148 prot_O60488 [extracellular] + pmet_HMR_2982 [endoplasmic reticulum] → ATP [endoplasmic reticulum] + CoA [endoplasmic reticulum] + stearidonic acid [endoplasmic reticulum] | several | - | ACSL4 | -
(reversible) (arm) | ATP + CoA + stearidonic acid → pmet_HMR_2982_REV | endoplasmic reticulum | - | ACSL4 or ACSL3 or SLC27A2 or ACSL1 or ACSL5 | -
(reversible) (No1) | 0.0095785 prot_O60488 [extracellular] + pmet_HMR_2982_REV [endoplasmic reticulum] → (6Z,9Z,12Z,15Z)-octadecatetraenoyl-CoA [endoplasmic reticulum] + AMP [endoplasmic reticulum] + PPi [endoplasmic reticulum] | several | - | ACSL4 | -
(reversible) (No2) | 0.0095785 prot_O95573 [extracellular] + pmet_HMR_2982_REV [endoplasmic reticulum] → (6Z,9Z,12Z,15Z)-octadecatetraenoyl-CoA [endoplasmic reticulum] + AMP [endoplasmic reticulum] + PPi [endoplasmic reticulum] | several | - | ACSL3 | -
(reversible) (No3) | 0.0095785 prot_O14975 [extracellular] + pmet_HMR_2982_REV [endoplasmic reticulum] → (6Z,9Z,12Z,15Z)-octadecatetraenoyl-CoA [endoplasmic reticulum] + AMP [endoplasmic reticulum] + PPi [endoplasmic reticulum] | several | - | SLC27A2 | -
(reversible) (No4) | 0.0095785 prot_P33121 [extracellular] + pmet_HMR_2982_REV [endoplasmic reticulum] → (6Z,9Z,12Z,15Z)-octadecatetraenoyl-CoA [endoplasmic reticulum] + AMP [endoplasmic reticulum] + PPi [endoplasmic reticulum] | several | - | ACSL1 | -
(reversible) (No5) | 0.0095785 prot_Q9ULC5 [extracellular] + pmet_HMR_2982_REV [endoplasmic reticulum] → (6Z,9Z,12Z,15Z)-octadecatetraenoyl-CoA [endoplasmic reticulum] + AMP [endoplasmic reticulum] + PPi [endoplasmic reticulum] | several | - | ACSL5 | -
(No2) | 0.00023148 prot_O95573 [extracellular] + pmet_HMR_2982 [endoplasmic reticulum] → ATP [endoplasmic reticulum] + CoA [endoplasmic reticulum] + stearidonic acid [endoplasmic reticulum] | several | - | ACSL3 | -
(No3) | 0.00023148 prot_O14975 [extracellular] + pmet_HMR_2982 [endoplasmic reticulum] → ATP [endoplasmic reticulum] + CoA [endoplasmic reticulum] + stearidonic acid [endoplasmic reticulum] | several | - | SLC27A2 | -
(No4) | 0.00023148 prot_P33121 [extracellular] + pmet_HMR_2982 [endoplasmic reticulum] → ATP [endoplasmic reticulum] + CoA [endoplasmic reticulum] + stearidonic acid [endoplasmic reticulum] | several | - | ACSL1 | -
(No5) | 0.00023148 prot_Q9ULC5 [extracellular] + pmet_HMR_2982 [endoplasmic reticulum] → ATP [endoplasmic reticulum] + CoA [endoplasmic reticulum] + stearidonic acid [endoplasmic reticulum] | several | - | ACSL5 | -
(arm) | (8Z,11Z,14Z,17Z)-eicosatetraenoyl-CoA + AMP + PPi → pmet_HMR_2983 | endoplasmic reticulum | - | ACSL4 or ACSL3 or SLC27A2 or ACSL1 or ACSL5 | -
(No1) | 0.00023148 prot_O60488 [extracellular] + pmet_HMR_2983 [endoplasmic reticulum] → ATP [endoplasmic reticulum] + CoA [endoplasmic reticulum] + omega-3-arachidonic acid [endoplasmic reticulum] | several | - | ACSL4 | -
(reversible) (arm) | ATP + CoA + omega-3-arachidonic acid → pmet_HMR_2983_REV | endoplasmic reticulum | - | ACSL4 or ACSL3 or SLC27A2 or ACSL1 or ACSL5 | -
(reversible) (No1) | 0.0095785 prot_O60488 [extracellular] + pmet_HMR_2983_REV [endoplasmic reticulum] → (8Z,11Z,14Z,17Z)-eicosatetraenoyl-CoA [endoplasmic reticulum] + AMP [endoplasmic reticulum] + PPi [endoplasmic reticulum] | several | - | ACSL4 | -
(reversible) (No2) | 0.0095785 prot_O95573 [extracellular] + pmet_HMR_2983_REV [endoplasmic reticulum] → (8Z,11Z,14Z,17Z)-eicosatetraenoyl-CoA [endoplasmic reticulum] + AMP [endoplasmic reticulum] + PPi [endoplasmic reticulum] | several | - | ACSL3 | -
(reversible) (No3) | 0.0095785 prot_O14975 [extracellular] + pmet_HMR_2983_REV [endoplasmic reticulum] → (8Z,11Z,14Z,17Z)-eicosatetraenoyl-CoA [endoplasmic reticulum] + AMP [endoplasmic reticulum] + PPi [endoplasmic reticulum] | several | - | SLC27A2 | -
(reversible) (No4) | 0.0095785 prot_P33121 [extracellular] + pmet_HMR_2983_REV [endoplasmic reticulum] → (8Z,11Z,14Z,17Z)-eicosatetraenoyl-CoA [endoplasmic reticulum] + AMP [endoplasmic reticulum] + PPi [endoplasmic reticulum] | several | - | ACSL1 | -
(reversible) (No5) | 0.0095785 prot_Q9ULC5 [extracellular] + pmet_HMR_2983_REV [endoplasmic reticulum] → (8Z,11Z,14Z,17Z)-eicosatetraenoyl-CoA [endoplasmic reticulum] + AMP [endoplasmic reticulum] + PPi [endoplasmic reticulum] | several | - | ACSL5 | -
(No2) | 0.00023148 prot_O95573 [extracellular] + pmet_HMR_2983 [endoplasmic reticulum] → ATP [endoplasmic reticulum] + CoA [endoplasmic reticulum] + omega-3-arachidonic acid [endoplasmic reticulum] | several | - | ACSL3 | -
(No3) | 0.00023148 prot_O14975 [extracellular] + pmet_HMR_2983 [endoplasmic reticulum] → ATP [endoplasmic reticulum] + CoA [endoplasmic reticulum] + omega-3-arachidonic acid [endoplasmic reticulum] | several | - | SLC27A2 | -
(No4) | 0.00023148 prot_P33121 [extracellular] + pmet_HMR_2983 [endoplasmic reticulum] → ATP [endoplasmic reticulum] + CoA [endoplasmic reticulum] + omega-3-arachidonic acid [endoplasmic reticulum] | several | - | ACSL1 | -
(No5) | 0.00023148 prot_Q9ULC5 [extracellular] + pmet_HMR_2983 [endoplasmic reticulum] → ATP [endoplasmic reticulum] + CoA [endoplasmic reticulum] + omega-3-arachidonic acid [endoplasmic reticulum] | several | - | ACSL5 | -
(arm) | (5Z,8Z,11Z,14Z,17Z)-eicosapentaenoyl-CoA + AMP + PPi → pmet_HMR_2984 | endoplasmic reticulum | - | ACSL4 or ACSL3 or SLC27A2 or ACSL1 or ACSL5 | -
(No1) | 0.00023148 prot_O60488 [extracellular] + pmet_HMR_2984 [endoplasmic reticulum] → ATP [endoplasmic reticulum] + CoA [endoplasmic reticulum] + EPA [endoplasmic reticulum] | several | - | ACSL4 | -
(reversible) (arm) | ATP + CoA + EPA → pmet_HMR_2984_REV | endoplasmic reticulum | - | ACSL4 or ACSL3 or SLC27A2 or ACSL1 or ACSL5 | -
(reversible) (No1) | 0.0095785 prot_O60488 [extracellular] + pmet_HMR_2984_REV [endoplasmic reticulum] → (5Z,8Z,11Z,14Z,17Z)-eicosapentaenoyl-CoA [endoplasmic reticulum] + AMP [endoplasmic reticulum] + PPi [endoplasmic reticulum] | several | - | ACSL4 | -
(reversible) (No2) | 0.0095785 prot_O95573 [extracellular] + pmet_HMR_2984_REV [endoplasmic reticulum] → (5Z,8Z,11Z,14Z,17Z)-eicosapentaenoyl-CoA [endoplasmic reticulum] + AMP [endoplasmic reticulum] + PPi [endoplasmic reticulum] | several | - | ACSL3 | -
(reversible) (No3) | 0.0095785 prot_O14975 [extracellular] + pmet_HMR_2984_REV [endoplasmic reticulum] → (5Z,8Z,11Z,14Z,17Z)-eicosapentaenoyl-CoA [endoplasmic reticulum] + AMP [endoplasmic reticulum] + PPi [endoplasmic reticulum] | several | - | SLC27A2 | -
(reversible) (No4) | 0.0095785 prot_P33121 [extracellular] + pmet_HMR_2984_REV [endoplasmic reticulum] → (5Z,8Z,11Z,14Z,17Z)-eicosapentaenoyl-CoA [endoplasmic reticulum] + AMP [endoplasmic reticulum] + PPi [endoplasmic reticulum] | several | - | ACSL1 | -
(reversible) (No5) | 0.0095785 prot_Q9ULC5 [extracellular] + pmet_HMR_2984_REV [endoplasmic reticulum] → (5Z,8Z,11Z,14Z,17Z)-eicosapentaenoyl-CoA [endoplasmic reticulum] + AMP [endoplasmic reticulum] + PPi [endoplasmic reticulum] | several | - | ACSL5 | -
(No2) | 0.00023148 prot_O95573 [extracellular] + pmet_HMR_2984 [endoplasmic reticulum] → ATP [endoplasmic reticulum] + CoA [endoplasmic reticulum] + EPA [endoplasmic reticulum] | several | - | ACSL3 | -
(No3) | 0.00023148 prot_O14975 [extracellular] + pmet_HMR_2984 [endoplasmic reticulum] → ATP [endoplasmic reticulum] + CoA [endoplasmic reticulum] + EPA [endoplasmic reticulum] | several | - | SLC27A2 | -
(No4) | 0.00023148 prot_P33121 [extracellular] + pmet_HMR_2984 [endoplasmic reticulum] → ATP [endoplasmic reticulum] + CoA [endoplasmic reticulum] + EPA [endoplasmic reticulum] | several | - | ACSL1 | -
(No5) | 0.00023148 prot_Q9ULC5 [extracellular] + pmet_HMR_2984 [endoplasmic reticulum] → ATP [endoplasmic reticulum] + CoA [endoplasmic reticulum] + EPA [endoplasmic reticulum] | several | - | ACSL5 | -
(arm) | (7Z,10Z,13Z,16Z,19Z)-docosapentaenoyl-CoA + AMP + PPi → pmet_HMR_2985 | endoplasmic reticulum | - | ACSL4 or ACSL3 or SLC27A2 or ACSL1 or ACSL5 | -
(No1) | 0.00023148 prot_O60488 [extracellular] + pmet_HMR_2985 [endoplasmic reticulum] → ATP [endoplasmic reticulum] + CoA [endoplasmic reticulum] + DPA [endoplasmic reticulum] | several | - | ACSL4 | -
(reversible) (arm) | ATP + CoA + DPA → pmet_HMR_2985_REV | endoplasmic reticulum | - | ACSL4 or ACSL3 or SLC27A2 or ACSL1 or ACSL5 | -
(reversible) (No1) | 0.0095785 prot_O60488 [extracellular] + pmet_HMR_2985_REV [endoplasmic reticulum] → (7Z,10Z,13Z,16Z,19Z)-docosapentaenoyl-CoA [endoplasmic reticulum] + AMP [endoplasmic reticulum] + PPi [endoplasmic reticulum] | several | - | ACSL4 | -
(reversible) (No2) | 0.0095785 prot_O95573 [extracellular] + pmet_HMR_2985_REV [endoplasmic reticulum] → (7Z,10Z,13Z,16Z,19Z)-docosapentaenoyl-CoA [endoplasmic reticulum] + AMP [endoplasmic reticulum] + PPi [endoplasmic reticulum] | several | - | ACSL3 | -
(reversible) (No3) | 0.0095785 prot_O14975 [extracellular] + pmet_HMR_2985_REV [endoplasmic reticulum] → (7Z,10Z,13Z,16Z,19Z)-docosapentaenoyl-CoA [endoplasmic reticulum] + AMP [endoplasmic reticulum] + PPi [endoplasmic reticulum] | several | - | SLC27A2 | -
(reversible) (No4) | 0.0095785 prot_P33121 [extracellular] + pmet_HMR_2985_REV [endoplasmic reticulum] → (7Z,10Z,13Z,16Z,19Z)-docosapentaenoyl-CoA [endoplasmic reticulum] + AMP [endoplasmic reticulum] + PPi [endoplasmic reticulum] | several | - | ACSL1 | -
(reversible) (No5) | 0.0095785 prot_Q9ULC5 [extracellular] + pmet_HMR_2985_REV [endoplasmic reticulum] → (7Z,10Z,13Z,16Z,19Z)-docosapentaenoyl-CoA [endoplasmic reticulum] + AMP [endoplasmic reticulum] + PPi [endoplasmic reticulum] | several | - | ACSL5 | -
(No2) | 0.00023148 prot_O95573 [extracellular] + pmet_HMR_2985 [endoplasmic reticulum] → ATP [endoplasmic reticulum] + CoA [endoplasmic reticulum] + DPA [endoplasmic reticulum] | several | - | ACSL3 | -
(No3) | 0.00023148 prot_O14975 [extracellular] + pmet_HMR_2985 [endoplasmic reticulum] → ATP [endoplasmic reticulum] + CoA [endoplasmic reticulum] + DPA [endoplasmic reticulum] | several | - | SLC27A2 | -
(No4) | 0.00023148 prot_P33121 [extracellular] + pmet_HMR_2985 [endoplasmic reticulum] → ATP [endoplasmic reticulum] + CoA [endoplasmic reticulum] + DPA [endoplasmic reticulum] | several | - | ACSL1 | -
(No5) | 0.00023148 prot_Q9ULC5 [extracellular] + pmet_HMR_2985 [endoplasmic reticulum] → ATP [endoplasmic reticulum] + CoA [endoplasmic reticulum] + DPA [endoplasmic reticulum] | several | - | ACSL5 | -
(arm) | (9Z,12Z,15Z,18Z,21Z)-TPA + ATP + CoA → pmet_HMR_2986 | endoplasmic reticulum | - | ACSL4 or ACSL3 or SLC27A2 or ACSL1 or ACSL5 | -
(No1) | 0.0095785 prot_O60488 [extracellular] + pmet_HMR_2986 [endoplasmic reticulum] → (9Z,12Z,15Z,18Z,21Z)-tetracosapentaenoyl-CoA [endoplasmic reticulum] + AMP [endoplasmic reticulum] + PPi [endoplasmic reticulum] | several | - | ACSL4 | -
(reversible) (arm) | (9Z,12Z,15Z,18Z,21Z)-tetracosapentaenoyl-CoA + AMP + PPi → pmet_HMR_2986_REV | endoplasmic reticulum | - | ACSL4 or ACSL3 or SLC27A2 or ACSL1 or ACSL5 | -
(reversible) (No1) | 0.00023148 prot_O60488 [extracellular] + pmet_HMR_2986_REV [endoplasmic reticulum] → (9Z,12Z,15Z,18Z,21Z)-TPA [endoplasmic reticulum] + ATP [endoplasmic reticulum] + CoA [endoplasmic reticulum] | several | - | ACSL4 | -
(reversible) (No2) | 0.00023148 prot_O95573 [extracellular] + pmet_HMR_2986_REV [endoplasmic reticulum] → (9Z,12Z,15Z,18Z,21Z)-TPA [endoplasmic reticulum] + ATP [endoplasmic reticulum] + CoA [endoplasmic reticulum] | several | - | ACSL3 | -
(reversible) (No3) | 0.00023148 prot_O14975 [extracellular] + pmet_HMR_2986_REV [endoplasmic reticulum] → (9Z,12Z,15Z,18Z,21Z)-TPA [endoplasmic reticulum] + ATP [endoplasmic reticulum] + CoA [endoplasmic reticulum] | several | - | SLC27A2 | -
(reversible) (No4) | 0.00023148 prot_P33121 [extracellular] + pmet_HMR_2986_REV [endoplasmic reticulum] → (9Z,12Z,15Z,18Z,21Z)-TPA [endoplasmic reticulum] + ATP [endoplasmic reticulum] + CoA [endoplasmic reticulum] | several | - | ACSL1 | -
(reversible) (No5) | 0.00023148 prot_Q9ULC5 [extracellular] + pmet_HMR_2986_REV [endoplasmic reticulum] → (9Z,12Z,15Z,18Z,21Z)-TPA [endoplasmic reticulum] + ATP [endoplasmic reticulum] + CoA [endoplasmic reticulum] | several | - | ACSL5 | -
(No2) | 0.0095785 prot_O95573 [extracellular] + pmet_HMR_2986 [endoplasmic reticulum] → (9Z,12Z,15Z,18Z,21Z)-tetracosapentaenoyl-CoA [endoplasmic reticulum] + AMP [endoplasmic reticulum] + PPi [endoplasmic reticulum] | several | - | ACSL3 | -
(No3) | 0.0095785 prot_O14975 [extracellular] + pmet_HMR_2986 [endoplasmic reticulum] → (9Z,12Z,15Z,18Z,21Z)-tetracosapentaenoyl-CoA [endoplasmic reticulum] + AMP [endoplasmic reticulum] + PPi [endoplasmic reticulum] | several | - | SLC27A2 | -
(No4) | 0.0095785 prot_P33121 [extracellular] + pmet_HMR_2986 [endoplasmic reticulum] → (9Z,12Z,15Z,18Z,21Z)-tetracosapentaenoyl-CoA [endoplasmic reticulum] + AMP [endoplasmic reticulum] + PPi [endoplasmic reticulum] | several | - | ACSL1 | -
(No5) | 0.0095785 prot_Q9ULC5 [extracellular] + pmet_HMR_2986 [endoplasmic reticulum] → (9Z,12Z,15Z,18Z,21Z)-tetracosapentaenoyl-CoA [endoplasmic reticulum] + AMP [endoplasmic reticulum] + PPi [endoplasmic reticulum] | several | - | ACSL5 | -
(arm) | (6Z,9Z,12Z,15Z,18Z,21Z)-THA + ATP + CoA → pmet_HMR_2987 | endoplasmic reticulum | - | ACSL4 or ACSL3 or SLC27A2 or ACSL1 or ACSL5 | -
(No1) | 0.0095785 prot_O60488 [extracellular] + pmet_HMR_2987 [endoplasmic reticulum] → (6Z,9Z,12Z,15Z,18Z,21Z)-tetracosahexaenoyl-CoA [endoplasmic reticulum] + AMP [endoplasmic reticulum] + PPi [endoplasmic reticulum] | several | - | ACSL4 | -
(reversible) (arm) | (6Z,9Z,12Z,15Z,18Z,21Z)-tetracosahexaenoyl-CoA + AMP + PPi → pmet_HMR_2987_REV | endoplasmic reticulum | - | ACSL4 or ACSL3 or SLC27A2 or ACSL1 or ACSL5 | -
(reversible) (No1) | 0.00023148 prot_O60488 [extracellular] + pmet_HMR_2987_REV [endoplasmic reticulum] → (6Z,9Z,12Z,15Z,18Z,21Z)-THA [endoplasmic reticulum] + ATP [endoplasmic reticulum] + CoA [endoplasmic reticulum] | several | - | ACSL4 | -
(reversible) (No2) | 0.00023148 prot_O95573 [extracellular] + pmet_HMR_2987_REV [endoplasmic reticulum] → (6Z,9Z,12Z,15Z,18Z,21Z)-THA [endoplasmic reticulum] + ATP [endoplasmic reticulum] + CoA [endoplasmic reticulum] | several | - | ACSL3 | -
(reversible) (No3) | 0.00023148 prot_O14975 [extracellular] + pmet_HMR_2987_REV [endoplasmic reticulum] → (6Z,9Z,12Z,15Z,18Z,21Z)-THA [endoplasmic reticulum] + ATP [endoplasmic reticulum] + CoA [endoplasmic reticulum] | several | - | SLC27A2 | -
(reversible) (No4) | 0.00023148 prot_P33121 [extracellular] + pmet_HMR_2987_REV [endoplasmic reticulum] → (6Z,9Z,12Z,15Z,18Z,21Z)-THA [endoplasmic reticulum] + ATP [endoplasmic reticulum] + CoA [endoplasmic reticulum] | several | - | ACSL1 | -
(reversible) (No5) | 0.00023148 prot_Q9ULC5 [extracellular] + pmet_HMR_2987_REV [endoplasmic reticulum] → (6Z,9Z,12Z,15Z,18Z,21Z)-THA [endoplasmic reticulum] + ATP [endoplasmic reticulum] + CoA [endoplasmic reticulum] | several | - | ACSL5 | -
(No2) | 0.0095785 prot_O95573 [extracellular] + pmet_HMR_2987 [endoplasmic reticulum] → (6Z,9Z,12Z,15Z,18Z,21Z)-tetracosahexaenoyl-CoA [endoplasmic reticulum] + AMP [endoplasmic reticulum] + PPi [endoplasmic reticulum] | several | - | ACSL3 | -
(No3) | 0.0095785 prot_O14975 [extracellular] + pmet_HMR_2987 [endoplasmic reticulum] → (6Z,9Z,12Z,15Z,18Z,21Z)-tetracosahexaenoyl-CoA [endoplasmic reticulum] + AMP [endoplasmic reticulum] + PPi [endoplasmic reticulum] | several | - | SLC27A2 | -